431947.7 (emmamglass/PATHGENN): Amino sugar and nucleotide sugar metabolism
Organism: Porphyromonas gingivalis ATCC 33277
14 reactions and 17 genes.
The model file names no subsystems; reactions are grouped by the subsystem or pathway that their identifiers have in BiGG, VMH, KEGG or MetaCyc, so a group may be only a fragment of its pathway.
The model names genes by KEGG entries, such as dao:Desac_2864. These are probably homologs, not this organism's own genes.

1. Udp-4-Deoxy-4-Formamido-L-Arabinose:Undecaprenyl-Phosphate 4-Deoxy-4-Formamido-L-Arabinosyltransferase (rxn07476_c), EC 2.4.2.-, 2.7.8.30
   Undecaprenylphosphate + UDP-L-Ara4FN + H+ <=> Undecaprenyl phosphate alpha-L-Ara4FN + UDP  (cytosol)
   Genes: dao:Desac_2864

2. rxn04703 (rxn04703_c), EC 1.1.1.-
   UDP-N-acetyl-D-galactosamine + H2O + 2 NAD <=> UDP-N-acetyl-D-galactosaminuronic acid + 2 NADH + 3 H+  (cytosol)
   Genes: pgn:PGN_0613

3. UDP-N-acetylmuramate:NADP+ oxidoreductase (rxn02285_c), EC 1.1.1.158, 1.3.1.98
   UDP-MurNAc + NADP <=> UDP-N-acetylglucosamine enolpyruvate + NADPH + H+  (cytosol)
   Genes: pgn:PGN_1130

4. UDP-N-acetylmuramate:NADP+ oxidoreductase (rxn02284_c), EC 1.1.1.158, 1.3.1.98
   UDP-MurNAc + NAD <=> NADH + H+ + UDP-N-acetylglucosamine enolpyruvate  (cytosol)
   Genes: pgn:PGN_1130

5. chitobiose N-acetylglucosaminohydrolase (rxn15005_c), EC 3.2.1.52
   Chitobiose + H2O <=> 2 N-Acetyl-beta-D-glucosamine  (cytosol)
   Genes: ecog:FIV45_17100 or pth:PTH_2281 or pgn:PGN_0009 or gdj:Gdia_1396 or pgn:PGN_0039

6. Atp:D-Glucosamine 6-Phosphotransferase (rxn31936_c), EC 2.7.1.1, 2.7.1.8
   GLUM + ATP <=> ADP + H+ + D-Glucosamine phosphate  (cytosol)
   Genes: pgn:PGN_1197

7. D-Glucosamine-6-Phosphate Aminohydrolase (Ketol Isomerizing) (rxn15061_c), EC 3.5.99.6
   D-Glucosamine phosphate + H2O <=> NH3 + 6-O-phosphonato-beta-D-fructofuranose  (cytosol)
   Genes: pgn:PGN_0606 or pgn:PGN_0827

8. Udp-N-Acetylglucosamine Hydro-Lyase (Inverting; Udp-2-Acetamido-2,6-Dideoxy-Beta-L-Arabino-Hexos-4-Ulose-Forming) (rxn16543_c), EC 4.2.1.115
   UDP-N-acetylglucosamine => UDP-2-acetamido-2,6-dideoxy-beta-L-arabino-4-hexulose + H2O  (cytosol)
   Genes: dal:Dalk_0626

9. UDP-N-acetyl-D-glucosamine 2-epimerase (rxn00297_c), EC 5.1.3.14
   UDP-N-acetylglucosamine <=> UDP-N-acetyl-D-mannosamine  (cytosol)
   Genes: pgn:PGN_0234

10. UDP-N-acetyl-D-mannosamine:NAD+ 1-oxidoreductase (rxn02377_c), EC 1.1.1.-, 1.1.1.336
   UDP-N-acetyl-D-mannosamine + H2O + 2 NAD <=> UDP-N-acetyl-D-mannosaminouronate + 2 NADH + 3 H+  (cytosol)
   Genes: pgn:PGN_0224

11. Phosphoenolpyruvate:Udp-N-Acetyl-D-Glucosamine 1-Carboxyvinyl-Transferase (rxn00461_c), EC 2.5.1.7
   UDP-N-acetylglucosamine + Phosphoenolpyruvate => UDP-N-acetylglucosamine enolpyruvate + Phosphate  (cytosol)
   Genes: pgn:PGN_1153

12. CDP-4-dehydro-3,6-dideoxy-D-glucose:NAD+ 3-oxydoreductase (rxn02432_c), EC 1.17.1.1
   CDP-4-dehydro-3,6-dideoxy-D-glucose + H2O + NAD <=> CDP-4-dehydro-6-deoxy-D-glucose + NADH + H+  (cytosol)
   Genes: ais:BUW96_08720

13. CDP-4-dehydro-3,6-dideoxy-D-glucose:NADP+ 3-oxydoreductase (rxn02433_c), EC 1.17.1.1
   H2O + NADP + CDP-4-dehydro-3,6-dideoxy-D-glucose <=> NADPH + H+ + CDP-4-dehydro-6-deoxy-D-glucose  (cytosol)
   Genes: ais:BUW96_08720

14. N-Acetylmuramate 6-Phosphate Hydro-Lyase (N-Acetyl-D-Glucosamine 6-Phosphate Forming) (rxn15745_c), EC 4.2.1.126
   2-acetamido-3-O-[(1R)-1-carboxylatoethyl]-2-deoxy-6-O-phosphonato-beta-D-glucopyranose + H2O <=> N-Acetyl-D-glucosamine 6-phosphate + D-Lactate  (cytosol)
   Genes: pgn:PGN_1196

Genes: dao:Desac_2864, pgn:PGN_0224, pgn:PGN_0613, pgn:PGN_1130, ecog:FIV45_17100, pth:PTH_2281, pgn:PGN_0009, gdj:Gdia_1396, pgn:PGN_0039, pgn:PGN_0606, pgn:PGN_0827, pgn:PGN_1197, dal:Dalk_0626, pgn:PGN_0234, pgn:PGN_1153, ais:BUW96_08720, pgn:PGN_1196